Cardiolipin Biosynthesis CL(a-13:0/a-13:0/i-20:0/a-15:0)[rac] (SMP0541801)

Organism: Bos taurus
Category: Metabolite Pathway / Metabolic
Propagated by homology from SMP0356410

Reactions among these elements:
1. Dihydroxyacetone phosphate + NADH => Glycerol 3-phosphate + NAD; catalysed by Glycerol-3-phosphate dehydrogenase [NAD(+)], cytoplasmic (GPD1)
2. Anteisotridecanoyl-CoA + Glycerol 3-phosphate => Coenzyme A + LysoPA(a-13:0/0:0); catalysed by Glycerol-3-phosphate acyltransferase
3. LysoPA(a-13:0/0:0) + Anteisotridecanoyl-CoA => PA(a-13:0/a-13:0) + Coenzyme A; catalysed by 1-Acyl-sn-glycerol-3-phosphate acyltransferase epsilon
4. Cytidine triphosphate + PA(a-13:0/a-13:0) => Pyrophosphate + CDP-DG(a-13:0/a-13:0); catalysed by Phosphatidate cytidylyltransferase 2
5. CDP-DG(a-13:0/a-13:0) + Glycerol 3-phosphate => PGP(a-13:0/a-13:0) + Cytidine monophosphate; catalysed by CDP-diacylglycerol--glycerol-3-phosphate 3-phosphatidyltransferase, mitochondrial

Proteins:
Glycerol-3-phosphate dehydrogenase [NAD(+)], cytoplasmic (GPD1, Q5EA88); Glycerol-3-phosphate dehydrogenase [NAD(+)], cytoplasmic (GPD1, Q2HJE6); Phosphatidate cytidylyltransferase 2 (CDS2, A0JNC1); CDP-diacylglycerol--glycerol-3-phosphate 3-phosphatidyltransferase, mitochondrial (PGS1, Q2KJ28); Glycerol-3-phosphate acyltransferase; 1-Acyl-sn-glycerol-3-phosphate acyltransferase epsilon; Phosphatidylglycerophosphatase and protein-tyrosine phosphatase 1; Cardiolipin synthase

Genes in the diagram:
GPAM, AGPAT4, PTPMT1, CRLS1

Metabolites:
Anteisotridecanoyl-CoA; CDP-DG(a-13:0/a-13:0); CDP-DG(i-20:0/a-15:0); Coenzyme A; Cytidine monophosphate; Cytidine triphosphate; Dihydroxyacetone phosphate; Glycerol 3-phosphate; Hydrogen Ion; LysoPA(a-13:0/0:0); NAD; NADH; PA(a-13:0/a-13:0); PG(16:0/16:0); PGP(a-13:0/a-13:0); Phosphate; Pyrophosphate; Water

Summary:
Cardiolipin (CL) is an important component of the inner mitochondrial membrane where it constitutes about 20% of the total lipid composition. It is essential for the optimal function of numerous enzymes that are involved in mitochondrial energy metabolism (Wikipedia). Cardiolipin biosynthesis occurs mainly in the mitochondria, but there also exists an alternative synthesis route for CDP-diacylglycerol that takes place in the endoplasmic reticulum. This second route may supplement this pathway. All membrane-localized enzymes are coloured dark green in the image. First, dihydroxyacetone phosphate (or glycerone phosphate) from glycolysis is used by the cytosolic enzyme glycerol-3-phosphate dehydrogenase [NAD(+)] to synthesize sn-glycerol 3-phosphate. Second, the mitochondrial outer membrane enzyme glycerol-3-phosphate acyltransferase esterifies an acyl-group to the sn-1 position of sn-glycerol 3-phosphate to form 1-acyl-sn-glycerol 3-phosphate (lysophosphatidic acid or LPA). Third, the enzyme 1-acyl-sn-glycerol-3-phosphate acyltransferase converts LPA into phosphatidic acid (PA or 1,2-diacyl-sn-glycerol 3-phosphate) by esterifying an acyl-group to the sn-2 position of the glycerol backbone. PA is then transferred to the inner mitochondrial membrane to continue cardiolipin synthesis. Fourth, magnesium-dependent phosphatidate cytidylyltransferase catalyzes the conversion of PA into CDP-diacylglycerol. Fifth, CDP-diacylglycerol--glycerol-3-phosphate 3-phosphatidyltransferase synthesizes phosphatidylglycerophosphate (PGP). Sixth, phosphatidylglycerophosphatase and protein-tyrosine phosphatase dephosphorylates PGP to form phosphatidylglycerol (PG). Last, cardiolipin synthase catalyzes the synthesis of cardiolipin by transferring a phosphatidyl group from a second CDP-diacylglycerol to PG. It requires a divalent metal cation cofactor.

References:
PMID 16305752, PMID 16276094, PMID 19393038